One subsystem of AGORA2 Bacillus cereus ISP3191, a genome-scale metabolic model of Bacillus cereus ISP3191, version 2.01: 12 reactions and 15 genes.

reaction | equation | compartment | EC | gene rule | PMID
acyl-carrier protein synthase | apoprotein + CoA => acyl carrier protein + H+ + adenosine 3,5-bismonophosphate(4-) | cytosol | 2.7.8.7 | IGW_RS22935 | -
ATP:Pantothenate 4-Phosphotransferase | ATP + pantetheine <=> ADP + H+ + Pantetheine 4-phosphate | cytosol | 2.7.1.33 | 1053216.3.2012_8.peg or 1053216.3.4713_9.peg | -
Phosphopantetheine Adenylyltransferase (Ec 2.7.7.3) | ATP + H+ + Pantetheine 4-phosphate => Dephospho-CoA + Diphosphate | cytosol | - | 1053216.3.4394_16.peg or 1053216.3.953_15.peg | -
Dephospho Coenzyme A Kinase | ATP + Dephospho-CoA => ADP + CoA + H+ | cytosol | 2.7.1.24 | 1053216.3.307_12.peg | -
2 dehydropantoate formaldehyde lyase 3 methyl 2 oxobutanoate forming | 2-Dehydropantoate <=> 3-methyl-2-oxobutanoate + formaldehyde | cytosol | - | IGW_RS22620 | -
3-methyl-2-oxobutanoate hydroxymethyltransferase | 3-methyl-2-oxobutanoate + H2O + 5,10-Methylenetetrahydrofolate => 2-Dehydropantoate + 5,6,7,8-Tetrahydrofolate | cytosol | 2.1.2.11 | 1053216.3.3311.peg | -
2-dehydropantoate 2-reductase | 2-Dehydropantoate + H+ + NADPH => NADP+ + (R)-Pantoate | cytosol | 1.1.1.169 | 1053216.3.3027.peg or 1053216.3.962.peg | -
pantothenate synthase | beta-alanine + ATP + (R)-Pantoate => AMP + H+ + (R)-Pantothenate + Diphosphate | cytosol | 6.3.2.1 | 1053216.3.3310.peg | -
Pantothenate Kinase | ATP + (R)-Pantothenate => D-4-Phosphopantothenate + ADP + H+ | cytosol | 2.7.1.33 | 1053216.3.2012_8.peg or 1053216.3.4713_9.peg | -
Phosphopantothenate-Cysteine Ligase | D-4-Phosphopantothenate + ATP + L-cysteine => N-((R)-4-Phosphopantothenoyl)-L-cysteine + AMP + H+ + Diphosphate | cytosol | 6.3.2.-, 6.3.2.5 | IGW_RS10030 or IGW_RS05190 | -
Phosphopantothenoylcysteine Decarboxylase | N-((R)-4-Phosphopantothenoyl)-L-cysteine + H+ => CO2 + Pantetheine 4-phosphate | cytosol | 4.1.1.36 | 1053216.3.1014.peg | -
(R)-4-Phosphopantothenate:L-Cysteine Ligase Ec:6.3.2.5 | D-4-Phosphopantothenate + CTP + L-cysteine => N-((R)-4-Phosphopantothenoyl)-L-cysteine + CMP + H+ + Diphosphate | cytosol | 6.3.2.5 | 1053216.3.1014.peg or 1053216.3.1989.peg | -

Genes: IGW_RS22620, IGW_RS22935, 1053216.3.307_12.peg, 1053216.3.3027.peg, 1053216.3.962.peg, 1053216.3.3311.peg, 1053216.3.3310.peg, 1053216.3.2012_8.peg, 1053216.3.4713_9.peg, 1053216.3.1014.peg, IGW_RS10030, IGW_RS05190, 1053216.3.4394_16.peg, 1053216.3.953_15.peg, 1053216.3.1989.peg

Subsystem: CoA synthesis